# Cardiolipin Biosynthesis CL(18:2(9Z,12Z)/20:4(5Z,8Z,11Z,14Z)/16:0/22:6(4Z,7Z,10Z,13Z,16Z,19Z)) (SMP0249916)

Organism: Homo sapiens
Category: Metabolic

## Summary
Cardiolipin (CL) is an important component of the inner mitochondrial membrane where it constitutes about 20% of the total lipid composition. It is essential for the optimal function of numerous enzymes that are involved in mitochondrial energy metabolism (Wikipedia). Cardiolipin biosynthesis occurs mainly in the mitochondria, but there also exists an alternative synthesis route for CDP-diacylglycerol that takes place in the endoplasmic reticulum. This second route may supplement this pathway. All membrane-localized enzymes are coloured dark green in the image. First, dihydroxyacetone phosphate (or glycerone phosphate) from glycolysis is used by the cytosolic enzyme glycerol-3-phosphate dehydrogenase [NAD(+)] to synthesize sn-glycerol 3-phosphate. Second, the mitochondrial outer membrane enzyme glycerol-3-phosphate acyltransferase esterifies an acyl-group to the sn-1 position of sn-glycerol 3-phosphate to form 1-acyl-sn-glycerol 3-phosphate (lysophosphatidic acid or LPA). Third, the enzyme 1-acyl-sn-glycerol-3-phosphate acyltransferase converts LPA into phosphatidic acid (PA or 1,2-diacyl-sn-glycerol 3-phosphate) by esterifying an acyl-group to the sn-2 position of the glycerol backbone. PA is then transferred to the inner mitochondrial membrane to continue cardiolipin synthesis. Fourth, magnesium-dependent phosphatidate cytidylyltransferase catalyzes the conversion of PA into CDP-diacylglycerol. Fifth, CDP-diacylglycerol--glycerol-3-phosphate 3-phosphatidyltransferase synthesizes phosphatidylglycerophosphate (PGP). Sixth, phosphatidylglycerophosphatase and protein-tyrosine phosphatase dephosphorylates PGP to form phosphatidylglycerol (PG). Last, cardiolipin synthase catalyzes the synthesis of cardiolipin by transferring a phosphatidyl group from a second CDP-diacylglycerol to PG. It requires a divalent metal cation cofactor.

## Proteins
Glycerol-3-phosphate dehydrogenase [NAD(+)], cytoplasmic (GPD1, P21695); 1-Acyl-sn-glycerol-3-phosphate acyltransferase epsilon (AGPAT5, Q9NUQ2); Phosphatidate cytidylyltransferase 2 (CDS2, O95674); CDP-diacylglycerol--glycerol-3-phosphate 3-phosphatidyltransferase, mitochondrial (PGS1, Q32NB8); Phosphatidylglycerophosphatase and protein-tyrosine phosphatase 1 (PTPMT1, Q8WUK0); Cardiolipin synthase (CRLS1, Q9UJA2); Glycerol-3-phosphate acyltransferase

## Genes in the diagram
GPAM

## Metabolites
Arachidonyl-CoA; CDP-DG(16:0/22:6(4Z,7Z,10Z,13Z,16Z,19Z)); CDP-DG(18:2(9Z,12Z)/20:4(5Z,8Z,11Z,14Z)); Coenzyme A; Cytidine monophosphate; Cytidine triphosphate; Dihydroxyacetone phosphate; Glycerol 3-phosphate; Hydrogen Ion; Linoleoyl-CoA; LysoPA(18:2(9Z,12Z)/0:0); NAD; NADH; PA(18:2(9Z,12Z)/20:4(5Z,8Z,11Z,14Z)); PG(16:0/16:0); PGP(18:2(9Z,12Z)/20:4(5Z,8Z,11Z,14Z)); Phosphate; Pyrophosphate; Water

## Reactions among these elements
1. Dihydroxyacetone phosphate + NADH => Glycerol 3-phosphate + NAD; catalysed by Glycerol-3-phosphate dehydrogenase [NAD(+)], cytoplasmic (GPD1)
2. Linoleoyl-CoA + Glycerol 3-phosphate => Coenzyme A + LysoPA(18:2(9Z,12Z)/0:0); catalysed by Glycerol-3-phosphate acyltransferase (GPAM), glycerol-3-phosphate acyltransferase
3. LysoPA(18:2(9Z,12Z)/0:0) + Arachidonyl-CoA => PA(18:2(9Z,12Z)/20:4(5Z,8Z,11Z,14Z)) + Coenzyme A; catalysed by 1-Acyl-sn-glycerol-3-phosphate acyltransferase epsilon (AGPAT5)
4. Cytidine triphosphate + PA(18:2(9Z,12Z)/20:4(5Z,8Z,11Z,14Z)) => Pyrophosphate + CDP-DG(18:2(9Z,12Z)/20:4(5Z,8Z,11Z,14Z)); catalysed by Phosphatidate cytidylyltransferase 2 (CDS2)
5. CDP-DG(18:2(9Z,12Z)/20:4(5Z,8Z,11Z,14Z)) + Glycerol 3-phosphate => PGP(18:2(9Z,12Z)/20:4(5Z,8Z,11Z,14Z)) + Cytidine monophosphate; catalysed by CDP-diacylglycerol--glycerol-3-phosphate 3-phosphatidyltransferase, mitochondrial (PGS1)

## References
PMID 16678169, PMID 21173190, PMID 22409430, PMID 16460752, PMID 24549054, PMID 7772607, PMID 14702039, PMID 17974005